Pentose phosphate pathway in Lactobacillus helveticus
Subsystem of Lactobacillus helveticus strain UC1156 (Tjmoutinho/Lactobacillus), a genome-scale metabolic model of Lactobacillus helveticus. It holds 14 reactions and 14 genes.
The model file names no subsystems; reactions are grouped by the subsystem or pathway that their identifiers have in BiGG, VMH, KEGG or MetaCyc, so a group may be only a fragment of its pathway.

1. ATP:D-ribose 5-phosphotransferase (rxn00772_c), EC 2.7.1.15
   ATP + D-Ribose <=> ADP + H+ + ribose-5-phosphate  (cytosol)
   Genes: 1587__SBML_DOTVSBML_DOT__peg_._1270

2. ATP:D-ribose-5-phosphate diphosphotransferase (rxn00770_c), EC 2.7.6.1
   ATP + ribose-5-phosphate <=> AMP + H+ + PRPP  (cytosol)
   Genes: 1587__SBML_DOTVSBML_DOT__peg_._2615 or 1587__SBML_DOTVSBML_DOT__peg_._537

3. ATP:2-dehydro-3-deoxy-D-gluconate 6-phosphotransferase (rxn01123_c), EC 2.7.1.178, 2.7.1.45
   ATP + 2-keto-3-deoxygluconate <=> ADP + H+ + 2-Keto-3-deoxy-6-phosphogluconate  (cytosol)
   Genes: 1587__SBML_DOTVSBML_DOT__peg_._1985

4. ATP:(R)-glycerate 2-phosphotransferase (rxn08647_c), EC 2.7.1.-, 2.7.1.165, 2.7.1.31
   ATP + Glycerate <=> ADP + H+ + 2-Phospho-D-glycerate  (cytosol)
   Genes: 1587__SBML_DOTVSBML_DOT__peg_._79

5. 2-deoxy-D-ribose-5-phosphate acetaldehyde-lyase (D-glyceraldehyde-3-phosphate-forming) (rxn00784_c), EC 4.1.2.4
   deoxyribose-5-phosphate <=> Acetaldehyde + Glyceraldehyde3-phosphate  (cytosol)
   Genes: 1587__SBML_DOTVSBML_DOT__peg_._1278 or 1587__SBML_DOTVSBML_DOT__peg_._501 or 1587__SBML_DOTVSBML_DOT__peg_._502

6. Sedoheptulose-7-phosphate:D-glyceraldehyde-3-phosphate glycolaldehyde transferase (rxn01200_c), EC 2.2.1.1
   Glyceraldehyde3-phosphate + Sedoheptulose7-phosphate => ribose-5-phosphate + D-Xylulose5-phosphate  (cytosol)

7. D-Ribulose-5-phosphate 3-epimerase (rxn01116_c), EC 5.1.3.1
   D-Ribulose5-phosphate <=> D-Xylulose5-phosphate  (cytosol)
   Genes: 1587__SBML_DOTVSBML_DOT__peg_._1218

8. D-Xylulose 5-phosphate D-glyceraldehyde-3-phosphate-lyase (adding phosphate; acetyl-phosphate-forming) (rxn01187_c), EC 4.1.2.22, 4.1.2.9
   Phosphate + D-Xylulose5-phosphate => H2O + Glyceraldehyde3-phosphate + Acetylphosphate  (cytosol)
   Genes: 1587__SBML_DOTVSBML_DOT__peg_._1119

9. Deoxyribokinase (rxn01987_c), EC 2.7.1.15
   ADP + H+ + deoxyribose-5-phosphate <=> ATP + Thyminose  (cytosol)
   Genes: 1587__SBML_DOTVSBML_DOT__peg_._1270

10. ATP:D-Gluconate 6-phosphotransferase (rxn01275_c), EC 2.7.1.12
   ATP + GLCN <=> ADP + H+ + 6-Phospho-D-gluconate  (cytosol)
   Genes: 1587__SBML_DOTVSBML_DOT__peg_._1892 or 1587__SBML_DOTVSBML_DOT__peg_._1892

11. 6-Phospho-D-gluconate:NADP+ 2-oxidoreductase (decarboxylating) (rxn01115_c), EC 1.1.1.351, 1.1.1.44
   NADP + 6-Phospho-D-gluconate => NADPH + CO2 + D-Ribulose5-phosphate  (cytosol)
   Genes: 1587__SBML_DOTVSBML_DOT__peg_._977

12. D-ribose-5-phosphate aldose-ketose-isomerase (rxn00777_c), EC 5.3.1.6
   D-Ribulose5-phosphate => ribose-5-phosphate  (cytosol)

13. beta-D-Glucose-6-phosphate:NADP+ 1-oxoreductase (rxn01975_c), EC 1.1.1.49
   NADP + beta-D-Glucose 6-phosphate <=> NADPH + H+ + 6-phospho-D-glucono-1-5-lactone  (cytosol)
   Genes: 1587__SBML_DOTVSBML_DOT__peg_._1868

14. 6-Phospho-D-glucono-1,5-lactone lactonohydrolase (rxn01476_c), EC 3.1.1.31
   H2O + 6-phospho-D-glucono-1-5-lactone => H+ + 6-Phospho-D-gluconate  (cytosol)
   Genes: 1587__SBML_DOTVSBML_DOT__peg_._1686